One subsystem of Rhodopseudomonas_palustris_CGA009_SEED_model (yw595/SEED), a genome-scale metabolic model of Rhodopseudomonas palustris CGA009: 8 reactions and 14 genes.

1. Hexanoyl-CoA:acetyl-CoA C-acyltransferase, EC 2.3.1.16
   Acetyl-CoA + Hexanoyl-CoA ⇌ CoA + 3-Oxooctanoyl-CoA  (cytosol)
   Genes: (peg.1693) or (peg.3443) or (peg.3447) or (peg.3695) or (peg.4325) or (peg.528) or (peg.814)

2. Lauroyl-CoA:acetyl-CoA C-acyltransferase, EC 2.3.1.16
   Acetyl-CoA + Lauroyl-CoA ⇌ CoA + 3-Oxotetradecanoyl-CoA  (cytosol)
   Genes: (peg.1693) or (peg.3443) or (peg.3447) or (peg.3695) or (peg.4325) or (peg.528) or (peg.814)

3. Palmitate:CoA ligase (AMP-forming), EC 6.2.1.3
   ATP + CoA + H+ + Palmitate → PPi + AMP + Palmitoyl-CoA  (cytosol)
   Genes: (peg.2130) or (peg.2134) or (peg.3696) or (peg.4246) or (peg.4400) or (peg.740)

4. myristoyl-CoA:acetylCoA C-myristoyltransferase, EC 2.3.1.16
   Acetyl-CoA + Myristoyl-CoA ⇌ CoA + 3-Oxopalmitoyl-CoA  (cytosol)
   Genes: (peg.1693) or (peg.3443) or (peg.3447) or (peg.3695) or (peg.4325) or (peg.528) or (peg.814)

5. Acetyl-CoA:acetyl-CoA C-acetyltransferase, EC 2.3.1.9
   Acetyl-CoA + Butyryl-CoA ⇌ CoA + 3-Oxohexanoyl-CoA  (cytosol)
   Genes: (peg.1693) or (peg.2292) or (peg.3443) or (peg.3447) or (peg.3695) or (peg.4325) or (peg.528) or (peg.814)

6. Decanoyl-CoA:acetyl-CoA C-acyltransferase, EC 2.3.1.16
   Acetyl-CoA + Decanoyl-CoA ⇌ CoA + 3-Oxododecanoyl-CoA  (cytosol)
   Genes: (peg.1693) or (peg.3443) or (peg.3447) or (peg.3695) or (peg.4325) or (peg.528) or (peg.814)

7. Acetyl-CoA:acetyl-CoA C-acetyltransferase, EC 2.3.1.9
   2 Acetyl-CoA ⇌ CoA + Acetoacetyl-CoA  (cytosol)
   Genes: (peg.1693) or (peg.2292) or (peg.3443) or (peg.3447) or (peg.3695) or (peg.4325) or (peg.528) or (peg.814)

8. Octanoyl-CoA:acetyl-CoA C-acyltransferase, EC 2.3.1.16
   Acetyl-CoA + Octanoyl-CoA ⇌ CoA + 3-Oxodecanoyl-CoA  (cytosol)
   Genes: (peg.1693) or (peg.3443) or (peg.3447) or (peg.3695) or (peg.4325) or (peg.528) or (peg.814)

Genes: peg.1693, peg.3443, peg.3447, peg.3695, peg.4325, peg.528, peg.814, peg.2130, peg.2134, peg.3696, peg.4246, peg.4400, peg.740, peg.2292

Subsystem: n-Phenylalkanoic acid degradation